Cardiolipin Biosynthesis CL(18:1(9Z)/18:0/20:2(11Z,14Z)/18:4(6Z,9Z,12Z,15Z)) (SMP0214495)

Organism: Homo sapiens
Category: Metabolite Pathway / Metabolic

Description:
Cardiolipin (CL) is an important component of the inner mitochondrial membrane where it constitutes about 20% of the total lipid composition. It is essential for the optimal function of numerous enzymes that are involved in mitochondrial energy metabolism (Wikipedia). Cardiolipin biosynthesis occurs mainly in the mitochondria, but there also exists an alternative synthesis route for CDP-diacylglycerol that takes place in the endoplasmic reticulum. This second route may supplement this pathway. All membrane-localized enzymes are coloured dark green in the image. First, dihydroxyacetone phosphate (or glycerone phosphate) from glycolysis is used by the cytosolic enzyme glycerol-3-phosphate dehydrogenase [NAD(+)] to synthesize sn-glycerol 3-phosphate. Second, the mitochondrial outer membrane enzyme glycerol-3-phosphate acyltransferase esterifies an acyl-group to the sn-1 position of sn-glycerol 3-phosphate to form 1-acyl-sn-glycerol 3-phosphate (lysophosphatidic acid or LPA). Third, the enzyme 1-acyl-sn-glycerol-3-phosphate acyltransferase converts LPA into phosphatidic acid (PA or 1,2-diacyl-sn-glycerol 3-phosphate) by esterifying an acyl-group to the sn-2 position of the glycerol backbone. PA is then transferred to the inner mitochondrial membrane to continue cardiolipin synthesis. Fourth, magnesium-dependent phosphatidate cytidylyltransferase catalyzes the conversion of PA into CDP-diacylglycerol. Fifth, CDP-diacylglycerol--glycerol-3-phosphate 3-phosphatidyltransferase synthesizes phosphatidylglycerophosphate (PGP). Sixth, phosphatidylglycerophosphatase and protein-tyrosine phosphatase dephosphorylates PGP to form phosphatidylglycerol (PG). Last, cardiolipin synthase catalyzes the synthesis of cardiolipin by transferring a phosphatidyl group from a second CDP-diacylglycerol to PG. It requires a divalent metal cation cofactor.

Reactions among these elements:
1. Dihydroxyacetone phosphate + NADH => Glycerol 3-phosphate + NAD; catalyst: Glycerol-3-phosphate dehydrogenase [NAD(+)], cytoplasmic (GPD1)
2. Oleoyl-CoA + Glycerol 3-phosphate => Coenzyme A + LysoPA(18:1(9Z)/0:0); catalyst: Glycerol-3-phosphate acyltransferase (GPAM), glycerol-3-phosphate acyltransferase
3. LysoPA(18:1(9Z)/0:0) + Stearoyl-CoA => PA(18:1(9Z)/18:0) + Coenzyme A; catalyst: 1-Acyl-sn-glycerol-3-phosphate acyltransferase epsilon (AGPAT5)
4. Cytidine triphosphate + PA(18:1(9Z)/18:0) => Pyrophosphate + CDP-DG(18:1(9Z)/18:0); catalyst: Phosphatidate cytidylyltransferase 2 (CDS2)
5. CDP-DG(18:1(9Z)/18:0) + Glycerol 3-phosphate => PGP(18:1(9Z)/18:0) + Cytidine monophosphate; catalyst: CDP-diacylglycerol--glycerol-3-phosphate 3-phosphatidyltransferase, mitochondrial (PGS1)

Proteins:
Glycerol-3-phosphate dehydrogenase [NAD(+)], cytoplasmic (GPD1, P21695); 1-Acyl-sn-glycerol-3-phosphate acyltransferase epsilon (AGPAT5, Q9NUQ2); Phosphatidate cytidylyltransferase 2 (CDS2, O95674); CDP-diacylglycerol--glycerol-3-phosphate 3-phosphatidyltransferase, mitochondrial (PGS1, Q32NB8); Phosphatidylglycerophosphatase and protein-tyrosine phosphatase 1 (PTPMT1, Q8WUK0); Cardiolipin synthase (CRLS1, Q9UJA2); Glycerol-3-phosphate acyltransferase

Genes in the diagram:
GPAM

Metabolites:
CDP-DG(18:1(9Z)/18:0); Coenzyme A; Cytidine monophosphate; Cytidine triphosphate; Dihydroxyacetone phosphate; Glycerol 3-phosphate; Hydrogen Ion; LysoPA(18:1(9Z)/0:0); NAD; NADH; Oleoyl-CoA; PA(18:1(9Z)/18:0); PG(16:0/16:0); PGP(18:1(9Z)/18:0); Phosphate; Pyrophosphate; Stearoyl-CoA; Water

References:
PMID 16678169, PMID 21173190, PMID 22409430, PMID 18238778, PMID 16460752, PMID 24549054, PMID 7772607, PMID 14702039, PMID 17974005